One subsystem of Clostridium_difficile_BI1_SEED_model (emmamglass/reconstructor), a genome-scale metabolic model of Clostridioides difficile BI1: 19 reactions and 21 genes.
The model file names no subsystems; reactions are grouped by the subsystem or pathway that their identifiers have in BiGG, VMH, KEGG or MetaCyc, so a group may be only a fragment of its pathway.

reaction | equation | compartment | EC | gene rule | PMID
acetyl CoA L serine O acetyltransferase | Acetyl-CoA + L-Serine => CoA + O-Acetyl-L-serine | cytosol_0 | 2.3.1.30 | fig|699034.5.peg.1621 | -
O3 acetyl L serine hydrogen sulfide 2 amino 2 carboxyethyltransferase | H2S + O-Acetyl-L-serine => Acetate + L-Cysteine | cytosol_0 | 2.5.1.47, 2.5.1.65 | fig|699034.5.peg.1620 | -
L Cysteine hydrogen sulfide lyase deaminating pyruvate forming | H2O + L-Cysteine => NH3 + Pyruvate + H+ + H2S | cytosol_0 | 4.1.99.1, 4.4.1.1, 4.4.1.28 | fig|699034.5.peg.2741 or fig|699034.5.peg.2703 or fig|699034.5.peg.1923 | -
3-Mercaptopyruvate:cyanide sulfurtransferase | Sulfite + Mercaptopyruvate <=> Pyruvate + H2S2O3 | cytosol_0 | 2.8.1.2 | fig|699034.5.peg.324 | -
3-sulfolactate bisulfite-lyase | 3-Sulfolactate <=> Pyruvate + Sulfite | cytosol_0 | 4.4.1.24 | fig|699034.5.peg.1044 | -
O acetyl L homoserine acetate lyase L homocysteine forming | H2S2O3 + O-Acetyl-L-homoserine + trdrd => Acetate + H+ + Sulfite + Homocysteine + trdox | cytosol_0 | - | fig|699034.5.peg.1863 | -
5-Methyltetrahydrofolate:L-homocysteine S-methyltransferase | Homocysteine + 5-Methyltetrahydrofolate <=> L-Methionine + Tetrahydrofolate | cytosol_0 | 2.1.1.13 | (fig|699034.5.peg.3621 or fig|699034.5.peg.1766) or fig|699034.5.peg.3622 | -
ATP L methionine S adenosyltransferase | H2O + ATP + L-Methionine => Phosphate + PPi + S-Adenosyl-L-methionine + H+ | cytosol_0 | 2.5.1.6 | fig|699034.5.peg.149 | -
S adenosyl L methionine carboxy lyase 5 deoxy 5 adenosyl3 aminopropylmethylsulfonium forming | S-Adenosyl-L-methionine + H+ => CO2 + S-Adenosylmethioninamine | cytosol_0 | 4.1.1.50 | fig|699034.5.peg.885 | -
S-Adenosylmethioninamine:putrescine 3-aminopropyltransferase | Putrescine + S-Adenosylmethioninamine => H+ + 5-Methylthioadenosine + Spermidine | cytosol_0 | 2.5.1.16 | fig|699034.5.peg.886 | -
Methylthioadenosine methylthioribohydrolase | H2O + 5-Methylthioadenosine <=> Adenine + 5-Methylthio-D-ribose | cytosol_0 | 3.2.2.16, 3.2.2.9 | (fig|699034.5.peg.2612 or fig|699034.5.peg.2576) and (fig|699034.5.peg.2576 or fig|699034.5.peg.2612) | -
S-Adenosyl-L-homocysteine homocysteinylribohydrolase | H2O + S-Adenosyl-homocysteine <=> Adenine + S-Ribosylhomocysteine | cytosol_0 | 3.2.2.9 | (fig|699034.5.peg.2612 or fig|699034.5.peg.2576) and (fig|699034.5.peg.2576 or fig|699034.5.peg.2612) | -
S-Adenosyl-L-homocysteine hydrolase | H2O + S-Adenosyl-homocysteine <=> Homocysteine + Adenosine | cytosol_0 | 3.3.1.1 | fig|699034.5.peg.1368 | -
O4 succinyl L homoserine hydrogen sulfide S 3 amino 3 carboxypropyltransferase | H2S + O-Succinyl-L-homoserine => Succinate + Homocysteine | cytosol_0 | 2.5.1.-, 2.5.1.48 | fig|699034.5.peg.1863 | -
O acetyl L homoserine hydrogen sulfide S 3 amino 3 carboxypropyltransferase | H2S + O-Acetyl-L-homoserine => Acetate + Homocysteine | cytosol_0 | 2.5.1.49, 4.2.99.10 | fig|699034.5.peg.1863 | -
Acetyl-CoA:L-homoserine O-acetyltransferase | Acetyl-CoA + L-Homoserine => CoA + O-Acetyl-L-homoserine | cytosol_0 | 2.3.1.31 | fig|699034.5.peg.2031 | -
3-Mercaptolactate:NAD+ oxidoreductase | NAD + 3-Mercaptolactate <=> NADH + H+ + Mercaptopyruvate | cytosol_0 | 1.1.1.27 | fig|699034.5.peg.2167 | -
rxn01905 | H2O + NAD + 3-Sulfinoalanine <=> NADH + NH3 + H+ + 3-Sulfinopyruvate | cytosol_0 | 1.4.1.- | fig|699034.5.peg.419 | -
Succinyl-CoA:L-homoserine O-succinyltransferase | Succinyl-CoA + L-Homoserine => CoA + O-Succinyl-L-homoserine | cytosol_0 | 2.3.1.46 | fig|699034.5.peg.1864 | -

Subsystem: Cysteine and methionine metabolism